One subsystem of AGORA 1.03 Brochothrix thermosphacta DSM 20171 = FSL F6-1036, a genome-scale metabolic model of Brochothrix thermosphacta DSM 20171 = FSL F6-1036: 4 reactions and 4 genes.

reaction | equation | compartment | EC | gene rule | PMID
Adenine Phosphoribosyltransferase | Adenine + 5-Phospho-alpha-D-ribose 1-diphosphate -> AMP + Diphosphate | cytosol | 2.4.2.7, 2.4.2.8 | g.240107.CDS.779 | -
Guanine Phosphoribosyltransferase | Guanine + 5-Phospho-alpha-D-ribose 1-diphosphate -> GMP + Diphosphate | cytosol | 2.4.2.22, 2.4.2.7, 2.4.2.8 | g.240107.CDS.1514 | -
Hypoxanthine Phosphoribosyltransferase (Hypoxanthine) | Hypoxanthine + 5-Phospho-alpha-D-ribose 1-diphosphate -> IMP + Diphosphate | cytosol | 2.4.2.8 | g.240107.CDS.1514 | -
uracil phosphoribosyltransferase | 5-Phospho-alpha-D-ribose 1-diphosphate + uracil -> Diphosphate + UMP | cytosol | 2.4.2.9 | g.240107.CDS.797 and (g.240107.CDS.797 or g.240107.CDS.1707) | -

Genes: g.240107.CDS.779, g.240107.CDS.1514, g.240107.CDS.797, g.240107.CDS.1707

Subsystem: Nucleotide salvage pathway